ptrich_4.1 (samseaver/Biochem_Informed_Mechanistic_Gradient_Opt), a genome-scale metabolic model of an organism or community that the file does not name: subsystems with one or two reactions
The model file names no subsystems; reactions are grouped by the subsystem or pathway that their identifiers have in BiGG, VMH, KEGG or MetaCyc, so a group may be only a fragment of its pathway.

1. Pyrophosphate phosphohydrolase, EC 3.6.1.1
   H2O + PPi => 2 Phosphate + H+  (stroma)
   Genes: Potri.009G081200 or Potri.001G286900
Subsystem: (aminomethyl)phosphonate degradation

1. glutathione:NADP+ oxidoreductase, EC 1.6.4.2, 1.8.1.7
   NADP + 2 GSH <=> NADPH + H+ + Oxidized glutathione  (stroma)
   Genes: Potri.015G037800
2. IDH (ambiguous), EC 1.1.1.42
   NADP + D-threo-Isocitric acid => NADPH + CO2 + 2-Oxoglutarate  (stroma)
   Genes: Potri.017G144541 or Potri.004G074900
Subsystem: Glutathione metabolism

1. Carbonic acid hydro-lyase, EC 4.2.1.1
   H+ + H2CO3 <=> H2O + CO2  (stroma)
   Genes: Potri.008G189802 or Potri.010G041100 or Potri.001G348900
Subsystem: Nitrogen metabolism

1. pyruvate:NAD+ 2-oxidoreductase (CoA-acetylating), EC 1.2.1.-, 1.2.1.M10, 1.2.4.1
   NAD + CoA + Pyruvate => NADH + CO2 + Acetyl-CoA  (cytosol)
   Genes: (Potri.003G043900 or Potri.001G198000 or Potri.008G027400) and (Potri.010G151402 or Potri.008G100800) and (Potri.008G192500 or Potri.010G038400) and (Potri.003G166400 or Potri.001G061400)
2. pyruvate:NAD+ 2-oxidoreductase (CoA-acetylating), EC 1.2.1.-, 1.2.1.M10, 1.2.4.1
   NAD + CoA + Pyruvate => NADH + CO2 + Acetyl-CoA  (stroma)
   Genes: (Potri.013G114300 or Potri.010G126600 or Potri.008G119500 or Potri.019G084900) and (Potri.008G107600 or Potri.010G142100) and Potri.002G179500 and (Potri.004G129800 or Potri.017G076500)
Subsystem: pyruvate fermentation to acetate and lactate I

1. UTP:alpha-D-glucose-1-phosphate uridylyltransferase, EC 2.7.7.9
   UTP + Glucose-1-phosphate <=> PPi + UDP-glucose  (stroma)
   Genes: Potri.004G074400 or Potri.017G144700 or Potri.004G074750
2. UDPglucose:NAD+ oxidoreductase, EC 1.1.1.22
   H2O + 2 NAD + UDP-glucose <=> 2 NADH + 3 H+ + UDPglucuronate  (stroma)
   Genes: Potri.017G092000 or Potri.010G159800 or Potri.004G118600 or Potri.008G094300
Subsystem: Pentose and glucuronate interconversions

1. L-Phenylalanine:2-oxoglutarate aminotransferase, EC 2.6.1.1, 2.6.1.5, 2.6.1.57
   2-Oxoglutarate + L-Phenylalanine <=> L-Glutamate + Phenylpyruvate  (stroma)
   Genes: Potri.007G088426 or Potri.006G241600 or Potri.006G260200 or Potri.018G022200 or Potri.005G079200
2. L-Phenylalanine ammonia-lyase, EC 4.3.1.24, 4.3.1.25, 4.3.1.5
   L-Phenylalanine => NH3 + (E)-Cinnamate  (cytosol)
   Genes: Potri.016G091100 or Potri.008G038200 or Potri.006G126800 or Potri.010G224100 or Potri.010G224200
Subsystem: Phenylalanine metabolism

1. sn-Glycerol-3-phosphate:NAD+ 2-oxidoreductase, EC 1.1.1.8, 1.1.1.94
   NAD + Glycerol-3-phosphate <=> NADH + H+ + Glycerone-phosphate  (stroma)
   Genes: Potri.013G090900 or Potri.017G070900
Subsystem: Glycerophospholipid metabolism

1. 3-Methyl-2-oxobutanoate:NAD+ oxidoreductase, EC 1.2.1.25
   NAD + CoA + 3-Methyl-2-oxobutanoate <=> NADH + CO2 + Isobutyryl-CoA  (stroma)
   Genes: Potri.005G064000 or Potri.002G074900 or Potri.005G185400
Subsystem: L-valine degradation I

1. 4-Methyl-2-oxopentanoate:NAD+ oxidoreductase, EC 1.2.1.25
   NAD + CoA + 4MOP <=> NADH + CO2 + Isovaleryl-CoA  (stroma)
   Genes: Potri.005G064000 or Potri.002G074900 or Potri.005G185400
Subsystem: L-leucine degradation I

1. L-Aspartate-4-semialdehyde hydro-lyase (adding pyruvate and, EC 4.2.1.52
   Pyruvate + L-Aspartate4-semialdehyde => 2 H2O + H+ + Dihydrodipicolinate  (stroma)
   Genes: Potri.002G149500 or Potri.014G071100
Subsystem: L-lysine biosynthesis I

1. 4-Hydroxymandelonitrile hydroxybenzaldehyde-lyase, EC 4.1.2.11
   (S)-4-Hydroxymandelonitrile <=> HCN + p-Hydroxybenzaldehyde  (stroma)
Subsystem: Cyanoamino acid metabolism

1. AMP,sulfite:glutathione-disulfide oxidoreductase, EC 1.8.4.9
   AMP + H+ + Sulfite + Oxidized glutathione <=> 2 GSH + APS  (stroma)
   Genes: Potri.004G012100
Subsystem: Sulfur metabolism

1. GGTT, EC 2.5.1.81
   Isopentenyldiphosphate + Geranylgeranyl diphosphate => PPi + H+ + pendp  (stroma)
   Genes: Potri.010G138800 or Potri.001G380500 or Potri.006G135300
Subsystem: ophiobolin F biosynthesis

1. geranyl-diphosphate diphosphate-lyase [(3S)-linalool-forming], EC 4.2.3.-, 4.2.3.25
   H2O + Geranyldiphosphate => PPi + H+ + (+)-Linalool  (stroma)
   Genes: Potri.004G030400 or Potri.004G030200
Subsystem: Monoterpenoid biosynthesis

1. ATP synthase (four protons for one ATP) (periplasm), EC 3.6.3.14, 7.1.2.2
   ADP [stroma] + Phosphate [stroma] + 4 H+ [thylakoid] => H2O [stroma] + ATP [stroma] + 3 H+ [stroma]
   Genes: Potri.019G087300 or Potri.013G117000 or Potri.011G024700 or Potri.004G014850
Subsystem: ATP biosynthesis

1. fatty-acid--CoA ligase (octanoate), peroxisomal, EC 6.2.1.3
   ATP + CoA + octanoate => PPi + AMP + H+ + Octanoyl-CoA  (stroma)
   Genes: Potri.002G084100 or Potri.005G177500
Subsystem: octane oxidation

1. fatty-acid--CoA ligase (decanoate), peroxisomal, EC 6.2.1.3
   ATP + CoA + Decanoate => PPi + AMP + H+ + Decanoyl-CoA  (stroma)
   Genes: Potri.002G084100 or Potri.005G177500
Subsystem: fatty acid salvage

1. EX_pyr_e
   Pyruvate [stroma] <=> Pyruvate [cytosol]
2. EX_mal_L_e
   L-Malate [stroma] <=> L-Malate [cytosol]
Subsystem: C4 photosynthetic carbon assimilation cycle, NADP-ME type

1. rxn11040, EC 1.1.1.343, 1.1.1.44
   NAD + 6-Phospho-D-gluconate => NADH + CO2 + D-Ribulose5-phosphate  (stroma)
   Genes: Potri.003G135600 or Potri.001G095800
Subsystem: heterolactic fermentation

1. 6-phosphofructokinase (pyrophosphate), EC 2.7.1.90
   PPi + 6-O-phosphonato-beta-D-fructofuranose => Phosphate + H+ + 1,6-di-O-phosphonato-beta-D-fructofuranose  (stroma)
   Genes: Potri.006G281900 or Potri.011G015900 or Potri.011G015600 or Potri.004G003800
Subsystem: Fructose and mannose metabolism

1. (E)-beta-ocimene synthase, EC 4.2.3.-, 4.2.3.106
   Geranyldiphosphate => PPi + H+ + beta-Ocimene  (stroma)
   Genes: Potri.017G041700 or Potri.019G023014 or Potri.019G023000 or Potri.001G308300 or Potri.001G308200 or Potri.019G023020 or Potri.007G118600 or Potri.007G119700 or Potri.019G023008 or Potri.019G023006 or Potri.019G022338
Subsystem: monoterpene biosynthesis

1. rxn17744_d0, EC 1.2.1.-, 1.2.1.25
   NAD + CoA + 3MOP <=> NADH + CO2 + 2-Methylbutyryl-CoA  (stroma)
   Genes: Potri.005G064000 or Potri.002G074900 or Potri.005G185400
Subsystem: L-isoleucine degradation I

1. CYSPH-RXN, EC 2.5.1.-
   L-Cysteine + O-Phospho-L-homoserine => Phosphate + (2R)-2-azaniumyl-4-{[(2R)-2-azaniumyl-2-carboxylatoethyl]sulfanyl}butanoate  (stroma)
   Genes: Potri.017G086500
Subsystem: L-methionine biosynthesis II (plants)

1. ammonia:ferredoxin oxidoreductase, EC 1.7.7.1
   7 H+ + Nitrite + 6 Reduced-ferredoxins => 2 H2O + NH3 + 6 Oxidized-ferredoxins  (stroma)
   Genes: Potri.004G140800
Subsystem: nitrate reduction II (assimilatory)

1. L-glutamate:ferredoxin oxidoreductase (transaminating), EC 1.4.7.1
   2 L-Glutamate + 2 Oxidized-ferredoxins <=> 2-Oxoglutarate + L-Glutamine + 2 H+ + 2 Reduced-ferredoxins  (stroma)
   Genes: Potri.006G038400 or Potri.016G036900
Subsystem: superpathway of ammonia assimilation (plants)

1. GLUTRNAREDUCT-RXN, EC 1.2.1.70
   NADP + L-Glutamate1-semialdehyde + GLT-tRNAs <=> NADPH + H+ + Charged-GLT-tRNAs  (stroma)
   Genes: Potri.002G107800
Subsystem: adenosylcobalamin biosynthesis II (aerobic)

1. 5-methyltetrahydropteroyltri-L-glutamate:L-homocysteine S-methyltransferase, EC 2.1.1.14
   Homocysteine + 5-Methyltetrahydropteroyltri-L-glutamate => L-Methionine + H4PteGlu3  (stroma)
   Genes: Potri.004G190900 or Potri.009G152800
Subsystem: L-methionine biosynthesis I

1. (6R)-6beta-hydroxy-1,4,5,6-tetrahydronicotinamide-adenine-dinucleotide 6-epimerase, EC 5.1.99.-, 5.1.99.6
   (6R)-6-beta-hydroxy-1,4,5,6-tetrahydronicotinamide-adenine dinucleotide <=> (6S)-6-beta-Hydroxy-1,4,5,6-tetrahydronicotinamide-adenine dinucleotide  (stroma)
   Genes: Potri.002G102600
Subsystem: NADH repair

1. (6R)-6beta-hydroxy-1,4,5,6-tetrahydronicotinamide-adenine-dinucleotide-phosphate 6-epimerase, EC 5.1.99.-, 5.1.99.6
   (6R)-6beta-Hydroxy-1,4,5,6-tetrahydronicotinamide-adenine dinucleotide phosphate <=> (6S)-6-beta-Hydroxy-1,4,5,6-tetrahydronicotinamide-adenine dinucleotide 2'-phosphate  (stroma)
   Genes: Potri.002G102600
Subsystem: NADPH repair (prokaryotes)

1. RXN-2762, EC 2.1.1.-
   S-Adenosyl-L-methionine + 2-Methyl-6-solanyl-1,4-benzoquinol => S-Adenosyl-homocysteine + H+ + Plastoquinol-9  (stroma)
   Genes: Potri.002G047100 or Potri.005G215900 or Potri.008G159400
Subsystem: plastoquinol-9 biosynthesis I

1. RXN-9673, EC 6.2.1.3
   ATP + CoA + Linoleate => PPi + AMP + H+ + Linoleoyl-CoA  (stroma)
   Genes: Potri.002G084100 or Potri.005G177500
Subsystem: gamma-linolenate biosynthesis II (animals)

1. IscS, EC 2.8.1.7
   L-Cysteine + -Cys- <=> L-Alanine + 3-disulfanylalanine residue  (stroma)
   Genes: Potri.009G066000
Subsystem: molybdenum cofactor biosynthesis

1. (E)-4-hydroxy-3-methylbut-2-en-1-yl-diphosphate:oxidized ferredoxin oxidoreductase, EC 1.17.7.1
   H2O + 1-Hydroxy-2-methyl-2-butenyl 4-diphosphate + 2 Oxidized-ferredoxins <=> 2 H+ + 2-C-methyl-D-erythritol2-4-cyclodiphosphate + 2 Reduced-ferredoxins  (stroma)
   Genes: Potri.004G210400 or Potri.009G013400
Subsystem: methylerythritol phosphate pathway II

1. RXNQT-4300
   NAD + Glycine + L-Cysteine => 3 H2O + L-Alanine + Nicotinamide + 2-carboxylate-4-methyl-5-beta-(ethyl adenosine 5-diphosphate) thiazole  (stroma)
   Genes: Potri.011G025200 or Potri.011G134900 or Potri.004G020500
2. RXNQT-4301
   H2O + 2-carboxylate-4-methyl-5-beta-(ethyl adenosine 5-diphosphate) thiazole => CO2 + AMP + H+ + 4-Methyl-5--2-phosphoethyl-thiazole  (stroma)
   Genes: Potri.011G025200 or Potri.011G134900 or Potri.004G020500
Subsystem: thiazole biosynthesis III (eukaryotes)

1. SULFITE-REDUCTASE-FERREDOXIN-RXN, EC 1.8.7.1
   3 H2O + H2S + 6 Oxidized-ferredoxins <=> 6 H+ + Sulfite + 6 Reduced-ferredoxins  (stroma)
   Genes: Potri.001G257000 or Potri.009G052600
Subsystem: assimilatory sulfate reduction II

1. NADP-thioredoxin reductase, EC 1.8.1.9
   NADP + Red-Thioredoxin <=> NADPH + H+ + Ox-Thioredoxin  (stroma)
   Genes: Potri.006G049100
Subsystem: thioredoxin pathway

1. (2E,6E)-farnesyl-diphosphate diphosphate-lyase(alpha-farnesene-forming), EC 4.2.3.46
   Farnesyldiphosphate => PPi + H+ + alpha-Farnesene  (stroma)
   Genes: Potri.017G041700 or Potri.019G023014 or Potri.019G023000 or Potri.001G308300 or Potri.001G308200 or Potri.019G023020 or Potri.007G118600 or Potri.007G119700 or Potri.019G023008 or Potri.019G023006 or Potri.019G022338
Subsystem: Sesquiterpenoid and triterpenoid biosynthesis

1. ATP:D-ribose 5-phosphotransferase, EC 2.7.1.15
   ATP + beta-D-Ribofuranose <=> ADP + H+ + ribose-5-phosphate  (stroma)
   Genes: Potri.011G114100
Subsystem: ribose phosphorylation

1. NDP-glucose:D-fructose 2-alpha-D-glucosyltransferase, EC 2.4.1.13
   UDP-glucose + FRUCTOSE <=> UDP + Sucrose  (stroma)
Subsystem: sucrose degradation II (sucrose synthase)

1. rxn44037_d0
   H2O + Dhurrin <=> D-Glucose + (S)-4-Hydroxymandelonitrile  (stroma)
Subsystem: dhurrin degradation